P2_D5 (Mvgnu/glyclact): Exchange and demand reactions
Organism: an organism or community that the file does not name
434 reactions.

Boundary reactions, extracellular space, both ways: (R)-Propane-1,2-diol; 1,4-alpha-D-glucan; 1,5-Diaminopentane; 2',3'-Cyclic AMP; 2',3'-Cyclic CMP; 2',3'-Cyclic GMP; 2',3'-Cyclic UMP; 2,3-diaminopropionate; 2,5-diketo-D-gluconate; Meso-2,6-Diaminoheptanedioate; 2-Aminoethylphosphonate; 2-Dehydro-3-deoxy-D-gluconate; 2-Dehydro-D-gluconate; N 2 methyl 3 5 dinitrophenyl 4 methyl 3 5 dinitroaniline; 2-Oxobutanoate; D-Glycerate 2-phosphate; 2-Phosphoglycolate; 3,4-Dihydroxybenzoate; 3,4-Dihydroxyphenylacetaldehyde; N N bis 3 5 dinitrotolyl amine; 3 AMP; 3 CMP; Guanosine 3 phosphate; 3-hydroxycinnamic acid; 3 Hydroxyphenylacetic acid C8H8O3; 3-(3-hydroxy-phenyl)propionate; 3-Methylbutanoic acid; 3-Phospho-D-glycerate; 3 UMP; 4-Aminobutanoate; 4-aminobenzoyl-glutamate; 4-Amino-5-hydroxymethyl-2-methylpyrimidine; 4-Hydroxy-benzyl alcohol; 4-Hydroxybenzaldehyde; 4-Hydroxybenzoate; 4-Hydroxyphenylacetaldehyde; 4-Hydroxyphenylacetate; 4-Hydroxy-L-threonine; 4 Oxopentanoate; 5-Dehydro-D-gluconate; 5-Methylthio-D-ribose; 6 Aminopenicillanic acid; 6-Hydroxynicotinate; L-alanine-D-glutamate-meso-2,6-diaminoheptanedioate-D-alanine; L-alanine-D-glutamate-meso-2,6-diaminoheptanedioate; L-alanine-D-glutamate; L-alanine-L-glutamate; L-Cysteate; Acetate; Acetoacetate; Acetaldehyde; N-Acetyl-D-galactosamine 1-phosphate; N-Acetyl-D-galactosamine; N-Acetyl-D-glucosamine 1-phosphate; N-Acetyl-D-glucosamine; N-Acetyl-D-mannosamine; N-Acetylmuramate; N-Acetylneuraminate; Cis-Aconitate; O-Acetyl-L-serine; R Acetoin; Acetamide; Adenine; Adenosine; Agmatine; 2-Oxoglutarate; Beta-Alanine; Ala L asp L; Ala L glu L; Ala-L-Thr-L; D-Alanine; L-Alanine; Ala-Gln; Ala-His; Ala-Leu; D-Alanyl-D-alanine; L-alanylglycine; D-Allose; Allantoin; AMP; N-Acetyl-D-glucosamine(anhydrous)N-Acetylmuramic acid; Ampicillin; D Arabinose; L-Arabinose; Arbutin; L-Arginine; L-Ascorbate; L-Asparagine; Arsenite; Arsenate; L-Aspartate; Beta alanylL alanine; Beta alanyl beta alanine; Beta alanylL glycine; Beta alanylL leucine; Beta Alaninamide; Biotin; Butanol; Butyrate (n-C4:0); Butanesulfonate; Benzoate; Benzaldehyde; Benzyl alcohol; Calcium; L-Carnosine; Cadmium; Cellobiose; Cys Gly; Choline; Choline sulfate; N,N'-diacetylchitobiose; Citrate; Chloride; Chloramphenicol; CMP; CO2; Co2+; Creatine cytosol; L-Carnitine; Chromate; Cytosine; Copper; Cu+; Hydrogen cyanide; Cyanate; D-Cysteine; L-Cysteine; Cytidine; Deoxyadenosine; DAMP; Decanoate (n-C10:0); DCMP; Deoxycytidine; Dodecanoate (n-C12:0); DGMP; Deoxyguanosine; Dihydroxyacetone; DIMP C10H12N4O7P; Deoxyinosine; Dimethyl sulfide; Dimethyl sulfone; Dimethyl sulfoxide; Dopamine; Doxorubicin; Deoxyribose; DTMP; DUMP; Deoxyuridine; 1-deoxy-D-xylulose; Enterochelin.
Boundary reactions, extracellular space, both ways: Ethanolamine; Ethanesulfonate; Ethanol; D-Fructose 6-phosphate; Flavin adenine dinucleotide oxidized; Formaldehyde; Fe2+; Iron (Fe3+); Fe(III)dicitrate; 2-3-dihydroxybenzoylserine trimer-Fe-III; Ferric 2,3-dihydroxybenzoylserine; Ferrypyoverdine P putida KT2440 specific; Fe-enterobactin; Generic ferrioxamine-Fe-III; Ferroxamine minus Fe(3); FMN C17H19N4O9P; Folate; Formate; Formamide; D-Fructose; Fructoselysine; D-Fructuronate; L-Fucose; L-fuculose; Fumarate; Fusidic acid; D-Glucose 1-phosphate; Sn-Glycero-3-phosphocholine; Sn-Glycero-3-phosphoethanolamine; Glycerophosphoglycerol; Sn-Glycero-3-phospho-1-inositol; Glycerophosphoserine; Beta D glucose 6 phosphate; D-Glucose 6-phosphate; Alpha-D-Galactose 1-phosphate; Beta D-Galactose; D-Galactose; D Galactosamine C6H13NO5; D-Galactarate; D-Galactonate; L-Galactonate; Galactitol; D-Galacturonate; D-Glucosamine 6-phosphate; D-Glucosamine; Gamma-butyrobetaine; GDP; D-Glucose; Alpha D-glucose; D-Gluconate; D-Glucarate; D-Glucuronate 1-phosphate; D-Glucuronate; L-Glutamine; L-Glutamate; Gly asn L; Gly asp L; Gly-Cys; Glycine; Gly-Gln; Gly glu L; Gly-Leu; Gly-Met; Gly-Phe; Gly pro L C7H12N2O3; Gly-Tyr; D-Glyceraldehyde; Glycine betaine; Glycerol 2-phosphate; Glycerol 3-phosphate; (R)-Glycerate; Glycerol; Glycolate; Glycylglycine; GMP; Guanosine; Reduced glutathione; GTP; Guanine; L-gulonate; Hydrogen; Hydrogen peroxide; H2O; Hydrogen sulfide; H+; Bicarbonate; Hexadecanoate (n-C16:0); Hexadecenoate (n-C16:1); Mercury charged 2; L-Histidine; L-Homoserine; Hydroquinone; Hexanoate (n-C6:0); Hypoxanthine; Isobutyrate; Isocitrate; Indole 3 acetaldehyde; L-Idonate; L-Isoleucine; IMP; Indole 3 acetate; Indole; Myo-Inositol; Inosine; Isethionic acid; Potassium; D-Lactate; L-Lactate; Lactose; L-Leucine; Leucylleucine; Lipoate; Linoleic acid (all cis C18:2) n-6; D-Lysine; L-Lysine; L-Lyxose; M-Xylene; Alpha Methyl D glucoside; D-Malate; L-Malate; Maltose; Maltoheptaose; Maltohexaose; Maltopentaose; Maltotriose; Maltotetraose; D-Mannose 1-phosphate; D-Mannose 6-phosphate; D-Mannose; 2(alpha-D-Mannosyl)-D-glycerate; Beta Methylglucoside; Melibiose; Methanol; Met L ala L C8H16N2O3S; D-Methionine; L-Methionine; 1-O-methyl-Beta-D-glucuronate; L methionine R oxide; L Methionine S oxide; L-methionine-R-sulfoxide; L-Methionine Sulfoxide; Magnesium; S-Methyl-L-methionine; Manganese; D-Mannitol 1-phosphate; D-Mannitol; Molybdate; Methanesulfonate; (2R,4S)-2-methyl-2,3,3,4-tetrahydroxytetrahydrofuran; Nitrous oxide.
Boundary reactions, extracellular space, both ways: Sodium; Nicotinate; Ammonium; Nickel; NMN; Nitrite; Nitrate; Nitric oxide; Novobiocin; O2; Superoxide anion; Oxaloacetate; Octadecanoate (n-C18:0); Octadecenoate (n-C18:1); Octanoate (n-C8:0); D-Ornithine; Ornithine; Orotate; Oxalate; P-methyltoluene; Phenylacetic acid; Phenylacetaldehyde; Phenethylamine; Penicillin G C16H18N2O4S; Pentanesulfonate; Phosphoenolpyruvate; L-Phenylalanine; 10 Phenyldecanoic acid; Protoheme; Phosphate; Pimelate; (R)-Pantothenate; Propionate (n-C3:0); Propanal; Propanoyl phosphate; Phosphonate; Diphosphate; Phenylpropanoate; Phosphonate; L-Proline; L-Prolinylglycine; Proline-histidine-glutamine tripeptide; O-Phospho-L-serine; Pseudouridine; Pentanoate; Putrescine; Pyridoxamine; Pyridoxal; Pyridoxine; Pyoverdine P putida specific; Pyruvate; Quinate; Alpha-D-Ribose 5-phosphate; Raffinose; D-Ribose; Riboflavin C17H20N4O6; L-Rhamnose; N Ribosylnicotinamide; Sulfur; Salmochelin-S2; Salmochelin-S2-Fe-III; Salmochelin-S4-Fe-III; Salmochelin-SX; D-Sorbitol; Selenate; D-Serine; L-Serine; Serine-glutamine-glycine tripeptide; Siroheme; Shikimate; Selenite; Sulfite; Sulfate; Spermidine; Staphyloferrin A; Staphyloferrin B; Succinate; Sucrose; Sulfoacetate; D-Tagatose; D-tartrate; L-tartrate; Taurine; Thiocyanate; Tetrathionate; Thiamin; L-Threonine; L-Threonine O-3-phosphate; Thymine; Thymidine; Trimethylamine; Trimethylamine N-oxide; 2 4 6 Trinitrotoluene; Toluene; Trehalose; L-Tryptophan; Thiosulfate; Tetradecanoate (n-C14:0); Tetradecenoate (n-C14:1); Trithionate; Tetracycline; Tyramine; L-Tyrosine; Phosphotyrosine; UDP-N-acetyl-3-O-(1-carboxyvinyl)-D-glucosamine; UDP-N-acetyl-D-glucosamine; Undecaprenyl phosphate; UDP-N-acetyl-D-galactosamine; UDPglucose; UDPgalactose; UDP-D-glucuronate; UMP; Uracil; Urate; Urea; Uridine; Vaccenic acid; L-Valine; Vanillin; Vanillate; Xanthine; Xanthosine 5'-phosphate; Xanthosine; D-Xylose; L-Xylulose; Zinc.
Boundary reactions, cytosol, leaves the system: 2-Octaprenyl-6-hydroxyphenol; P-Cresol; 5'-deoxyribose; S-Adenosyl-4-methylthio-2-oxobutanoate; Heme O C49H56FeN4O5; Lipoate (protein bound); Molybdate; Siroheme.